One subsystem of DL (cumbof/muODE), a genome-scale metabolic model of an organism or community that the file does not name: 7 reactions and 3 genes.

- D-glucose-6-phosphate <-> D-fructose-6-phosphate in the cytosol. D-glucose-6-phosphate aldose-ketose-isomerase (EC 5.3.1.9), encoded by CP102280_1_2440.
- L-Glutamine + D-fructose-6-phosphate <-> L-Glutamate + D-Glucosamine phosphate in the cytosol. L-glutamine:D-fructose-6-phosphate isomerase (deaminating) (EC 2.6.1.16), encoded by CP102280_1_2384.
- L-Glutamine + 6-O-phosphonato-beta-D-fructofuranose <-> L-Glutamate + D-Glucosamine phosphate in the cytosol. L-glutamine:D-fructose-6-phosphate isomerase (deaminating) (EC 2.6.1.16), encoded by CP102280_1_2384.
- D-Glucosamine1-phosphate <-> D-Glucosamine phosphate in the cytosol. D-Glucosamine 1-phosphate 1,6-phosphomutase (EC 5.4.2.10), encoded by CP102280_1_2385.
- beta-D-Glucose 6-phosphate <-> D-fructose-6-phosphate in the cytosol. beta-D-Glucose 6-phosphate ketol-isomerase (EC 5.3.1.9), encoded by CP102280_1_2440.
- D-glucose-6-phosphate <-> beta-D-Glucose 6-phosphate in the cytosol. alpha-D-Glucose 6-phosphate ketol-isomerase (EC 5.3.1.9), encoded by CP102280_1_2440.
- 6-O-phosphonato-alpha-D-glucopyranose <-> 6-O-phosphonato-beta-D-fructofuranose in the cytosol. alpha-D-Glucose 6-phosphate ketol-isomerase (EC 5.3.1.9), encoded by CP102280_1_2440.

Genes: CP102280_1_2384, CP102280_1_2440, CP102280_1_2385

Subsystem: UDP-N-acetyl-D-glucosamine biosynthesis I